# Metabolic pathways - Ralstonia pickettii 12D (part 1 of 10)
KEGG pathway rpf01100
Organism: Ralstonia pickettii 12D (Prokaryotes > Bacteria > Betaproteobacteria > Ralstonia)
Derived from the reference map by orthology, which does not show that the pathway is active here.
Class: Pathway map

[Fatty acid biosynthesis, elongation (module M00083, complete in this genome)]
Step 1: Acetyl-[acyl-carrier protein] + Malonyl-[acyl-carrier protein] <=> Acetoacetyl-[acp]. Acetyl-[acyl-carrier protein] + Malonyl-[acyl-carrier protein] <=> Acetoacetyl-[acp] + CO2 + Acyl-carrier protein (R04355, EC 2.3.1.179, 2.3.1.41). Catalysed by 3-oxoacyl-[acyl-carrier-protein] synthase I: Rpic12D_0315, Rpic12D_3694, Rpic12D_3698; 3-oxoacyl-[acyl-carrier-protein] synthase II: Rpic12D_0984, Rpic12D_3697.
Step 2: Acetoacetyl-[acp] <=> (3R)-3-Hydroxybutanoyl-[acyl-carrier protein]. (3R)-3-Hydroxybutanoyl-[acyl-carrier protein] + NADP+ <=> Acetoacetyl-[acp] + NADPH + H+ (R04533, EC 1.1.1.100). Catalysed by 3-oxoacyl-[acyl-carrier protein] reductase: Rpic12D_0431, Rpic12D_0982, Rpic12D_1983, Rpic12D_2162, Rpic12D_3696, Rpic12D_3747, Rpic12D_3955.
Step 3: (3R)-3-Hydroxybutanoyl-[acyl-carrier protein] <=> But-2-enoyl-[acyl-carrier protein]. (3R)-3-Hydroxybutanoyl-[acyl-carrier protein] <=> But-2-enoyl-[acyl-carrier protein] + H2O (R04428, EC 4.2.1.59). Catalysed by 3-hydroxyacyl-[acyl-carrier-protein] dehydratase: Rpic12D_1353.
Step 4: But-2-enoyl-[acyl-carrier protein] <=> Butyryl-[acp]. Butyryl-[acp] + NAD+ <=> But-2-enoyl-[acyl-carrier protein] + NADH + H+ (R04429, EC 1.3.1.9). Catalysed by enoyl-[acyl-carrier protein] reductase I: Rpic12D_1107. Alternatively: Butyryl-[acp] + NADP+ <=> But-2-enoyl-[acyl-carrier protein] + NADPH + H+ (R04430, EC 1.3.1.10). Catalysed by enoyl-[acyl-carrier protein] reductase I: Rpic12D_1107.
Step 5: Butyryl-[acp] + Malonyl-[acyl-carrier protein] <=> 3-Oxohexanoyl-[acp]. Butyryl-[acp] + Malonyl-[acyl-carrier protein] <=> 3-Oxohexanoyl-[acp] + CO2 + Acyl-carrier protein (R04952, EC 2.3.1.179, 2.3.1.41). Catalysed by 3-oxoacyl-[acyl-carrier-protein] synthase I: Rpic12D_0315, Rpic12D_3694, Rpic12D_3698; 3-oxoacyl-[acyl-carrier-protein] synthase II: Rpic12D_0984, Rpic12D_3697.
Step 6: 3-Oxohexanoyl-[acp] <=> (3R)-3-Hydroxyhexanoyl-[acyl-carrier protein]. (3R)-3-Hydroxyhexanoyl-[acyl-carrier protein] + NADP+ <=> 3-Oxohexanoyl-[acp] + NADPH + H+ (R04953, EC 1.1.1.100). Catalysed by 3-oxoacyl-[acyl-carrier protein] reductase: Rpic12D_0431, Rpic12D_0982, Rpic12D_1983, Rpic12D_2162, Rpic12D_3696, Rpic12D_3747, Rpic12D_3955.
Step 7: (3R)-3-Hydroxyhexanoyl-[acyl-carrier protein] <=> trans-Hex-2-enoyl-[acp]. (3R)-3-Hydroxyhexanoyl-[acyl-carrier protein] <=> trans-Hex-2-enoyl-[acp] + H2O (R04954, EC 4.2.1.59). Catalysed by 3-hydroxyacyl-[acyl-carrier-protein] dehydratase: Rpic12D_1353.
Step 8: trans-Hex-2-enoyl-[acp] <=> Hexanoyl-[acp]. Hexanoyl-[acp] + NAD+ <=> trans-Hex-2-enoyl-[acp] + NADH + H+ (R04955, EC 1.3.1.9). Catalysed by enoyl-[acyl-carrier protein] reductase I: Rpic12D_1107. Alternatively: Hexanoyl-[acp] + NADP+ <=> trans-Hex-2-enoyl-[acp] + NADPH + H+ (R04956, EC 1.3.1.10). Catalysed by enoyl-[acyl-carrier protein] reductase I: Rpic12D_1107.
Step 9: Hexanoyl-[acp] + Malonyl-[acyl-carrier protein] <=> 3-Oxooctanoyl-[acp]. Hexanoyl-[acp] + Malonyl-[acyl-carrier protein] <=> 3-Oxooctanoyl-[acp] + CO2 + Acyl-carrier protein (R04957, EC 2.3.1.179, 2.3.1.41). Catalysed by 3-oxoacyl-[acyl-carrier-protein] synthase I: Rpic12D_0315, Rpic12D_3694, Rpic12D_3698; 3-oxoacyl-[acyl-carrier-protein] synthase II: Rpic12D_0984, Rpic12D_3697.
Step 10: 3-Oxooctanoyl-[acp] <=> (3R)-3-Hydroxyoctanoyl-[acyl-carrier protein]. (3R)-3-Hydroxyoctanoyl-[acyl-carrier protein] + NADP+ <=> 3-Oxooctanoyl-[acp] + NADPH + H+ (R04536, EC 1.1.1.100). Catalysed by 3-oxoacyl-[acyl-carrier protein] reductase: Rpic12D_0431, Rpic12D_0982, Rpic12D_1983, Rpic12D_2162, Rpic12D_3696, Rpic12D_3747, Rpic12D_3955.
Step 11: (3R)-3-Hydroxyoctanoyl-[acyl-carrier protein] <=> trans-Oct-2-enoyl-[acp]. (3R)-3-Hydroxyoctanoyl-[acyl-carrier protein] <=> trans-Oct-2-enoyl-[acp] + H2O (R04537, EC 4.2.1.59). Catalysed by 3-hydroxyacyl-[acyl-carrier-protein] dehydratase: Rpic12D_1353.
Step 12: trans-Oct-2-enoyl-[acp] <=> Octanoyl-[acp]. Octanoyl-[acp] + NAD+ <=> trans-Oct-2-enoyl-[acp] + NADH + H+ (R04958, EC 1.3.1.9). Catalysed by enoyl-[acyl-carrier protein] reductase I: Rpic12D_1107. Alternatively: Octanoyl-[acp] + NADP+ <=> trans-Oct-2-enoyl-[acp] + NADPH + H+ (R04959, EC 1.3.1.10). Catalysed by enoyl-[acyl-carrier protein] reductase I: Rpic12D_1107.
Step 13: Octanoyl-[acp] + Malonyl-[acyl-carrier protein] <=> 3-Oxodecanoyl-[acp]. Octanoyl-[acp] + Malonyl-[acyl-carrier protein] <=> 3-Oxodecanoyl-[acp] + CO2 + Acyl-carrier protein (R04960, EC 2.3.1.179, 2.3.1.41). Catalysed by 3-oxoacyl-[acyl-carrier-protein] synthase I: Rpic12D_0315, Rpic12D_3694, Rpic12D_3698; 3-oxoacyl-[acyl-carrier-protein] synthase II: Rpic12D_0984, Rpic12D_3697.
Step 14: 3-Oxodecanoyl-[acp] <=> (3R)-3-Hydroxydecanoyl-[acyl-carrier protein]. (3R)-3-Hydroxydecanoyl-[acyl-carrier protein] + NADP+ <=> 3-Oxodecanoyl-[acp] + NADPH (R04534, EC 1.1.1.100). Catalysed by 3-oxoacyl-[acyl-carrier protein] reductase: Rpic12D_0431, Rpic12D_0982, Rpic12D_1983, Rpic12D_2162, Rpic12D_3696, Rpic12D_3747, Rpic12D_3955.
Step 15: (3R)-3-Hydroxydecanoyl-[acyl-carrier protein] <=> trans-Dec-2-enoyl-[acp]. (3R)-3-Hydroxydecanoyl-[acyl-carrier protein] <=> trans-Dec-2-enoyl-[acp] + H2O (R04535, EC 4.2.1.59). Catalysed by 3-hydroxyacyl-[acyl-carrier-protein] dehydratase: Rpic12D_1353.
Step 16: trans-Dec-2-enoyl-[acp] <=> Decanoyl-[acp]. Decanoyl-[acp] + NAD+ <=> trans-Dec-2-enoyl-[acp] + NADH + H+ (R04961, EC 1.3.1.9). Catalysed by enoyl-[acyl-carrier protein] reductase I: Rpic12D_1107. Alternatively: Decanoyl-[acp] + NADP+ <=> trans-Dec-2-enoyl-[acp] + NADPH + H+ (R04962, EC 1.3.1.10). Catalysed by enoyl-[acyl-carrier protein] reductase I: Rpic12D_1107.
Step 17: Decanoyl-[acp] + Malonyl-[acyl-carrier protein] <=> 3-Oxododecanoyl-[acp]. Decanoyl-[acp] + Malonyl-[acyl-carrier protein] <=> 3-Oxododecanoyl-[acp] + CO2 + Acyl-carrier protein (R04963, EC 2.3.1.179, 2.3.1.41). Catalysed by 3-oxoacyl-[acyl-carrier-protein] synthase I: Rpic12D_0315, Rpic12D_3694, Rpic12D_3698; 3-oxoacyl-[acyl-carrier-protein] synthase II: Rpic12D_0984, Rpic12D_3697.
Step 18: 3-Oxododecanoyl-[acp] <=> (3R)-3-Hydroxydodecanoyl-[acyl-carrier protein]. (3R)-3-Hydroxydodecanoyl-[acyl-carrier protein] + NADP+ <=> 3-Oxododecanoyl-[acp] + NADPH + H+ (R04964, EC 1.1.1.100). Catalysed by 3-oxoacyl-[acyl-carrier protein] reductase: Rpic12D_0431, Rpic12D_0982, Rpic12D_1983, Rpic12D_2162, Rpic12D_3696, Rpic12D_3747, Rpic12D_3955.
Step 19: (3R)-3-Hydroxydodecanoyl-[acyl-carrier protein] <=> trans-Dodec-2-enoyl-[acp]. (3R)-3-Hydroxydodecanoyl-[acyl-carrier protein] <=> trans-Dodec-2-enoyl-[acp] + H2O (R04965, EC 4.2.1.59). Catalysed by 3-hydroxyacyl-[acyl-carrier-protein] dehydratase: Rpic12D_1353.
Step 20: trans-Dodec-2-enoyl-[acp] <=> Dodecanoyl-[acyl-carrier protein]. Dodecanoyl-[acyl-carrier protein] + NAD+ <=> trans-Dodec-2-enoyl-[acp] + NADH + H+ (R04724, EC 1.3.1.9). Catalysed by enoyl-[acyl-carrier protein] reductase I: Rpic12D_1107. Alternatively: Dodecanoyl-[acyl-carrier protein] + NADP+ <=> trans-Dodec-2-enoyl-[acp] + NADPH + H+ (R04725, EC 1.3.1.10). Catalysed by enoyl-[acyl-carrier protein] reductase I: Rpic12D_1107.
Step 21: Dodecanoyl-[acyl-carrier protein] + Malonyl-[acyl-carrier protein] <=> 3-Oxotetradecanoyl-[acp]. Dodecanoyl-[acyl-carrier protein] + Malonyl-[acyl-carrier protein] <=> 3-Oxotetradecanoyl-[acp] + CO2 + Acyl-carrier protein (R04726, EC 2.3.1.179, 2.3.1.41). Catalysed by 3-oxoacyl-[acyl-carrier-protein] synthase I: Rpic12D_0315, Rpic12D_3694, Rpic12D_3698; 3-oxoacyl-[acyl-carrier-protein] synthase II: Rpic12D_0984, Rpic12D_3697.
Step 22: 3-Oxotetradecanoyl-[acp] <=> (3R)-3-Hydroxytetradecanoyl-[acyl-carrier protein]. (3R)-3-Hydroxytetradecanoyl-[acyl-carrier protein] + NADP+ <=> 3-Oxotetradecanoyl-[acp] + NADPH + H+ (R04566, EC 1.1.1.100). Catalysed by 3-oxoacyl-[acyl-carrier protein] reductase: Rpic12D_0431, Rpic12D_0982, Rpic12D_1983, Rpic12D_2162, Rpic12D_3696, Rpic12D_3747, Rpic12D_3955.
Step 23: (3R)-3-Hydroxytetradecanoyl-[acyl-carrier protein] <=> trans-Tetradec-2-enoyl-[acp]. (3R)-3-Hydroxytetradecanoyl-[acyl-carrier protein] <=> trans-Tetradec-2-enoyl-[acp] + H2O (R04568, EC 4.2.1.59). Catalysed by 3-hydroxyacyl-[acyl-carrier-protein] dehydratase: Rpic12D_1353.
Step 24: trans-Tetradec-2-enoyl-[acp] <=> Tetradecanoyl-[acp]. Tetradecanoyl-[acp] + NAD+ <=> trans-Tetradec-2-enoyl-[acp] + NADH + H+ (R04966, EC 1.3.1.9). Catalysed by enoyl-[acyl-carrier protein] reductase I: Rpic12D_1107. Alternatively: Tetradecanoyl-[acp] + NADP+ <=> trans-Tetradec-2-enoyl-[acp] + NADPH + H+ (R04967, EC 1.3.1.10). Catalysed by enoyl-[acyl-carrier protein] reductase I: Rpic12D_1107.
Step 25: Tetradecanoyl-[acp] + Malonyl-[acyl-carrier protein] <=> 3-Oxohexadecanoyl-[acp]. Tetradecanoyl-[acp] + Malonyl-[acyl-carrier protein] <=> 3-Oxohexadecanoyl-[acp] + CO2 + Acyl-carrier protein (R04968, EC 2.3.1.179, 2.3.1.41). Catalysed by 3-oxoacyl-[acyl-carrier-protein] synthase I: Rpic12D_0315, Rpic12D_3694, Rpic12D_3698; 3-oxoacyl-[acyl-carrier-protein] synthase II: Rpic12D_0984, Rpic12D_3697.
Step 26: 3-Oxohexadecanoyl-[acp] <=> (3R)-3-Hydroxypalmitoyl-[acyl-carrier protein]. (3R)-3-Hydroxypalmitoyl-[acyl-carrier protein] + NADP+ <=> 3-Oxohexadecanoyl-[acp] + NADPH + H+ (R04543, EC 1.1.1.100). Catalysed by 3-oxoacyl-[acyl-carrier protein] reductase: Rpic12D_0431, Rpic12D_0982, Rpic12D_1983, Rpic12D_2162, Rpic12D_3696, Rpic12D_3747, Rpic12D_3955.
Step 27: (3R)-3-Hydroxypalmitoyl-[acyl-carrier protein] <=> trans-Hexadec-2-enoyl-[acp]. (3R)-3-Hydroxypalmitoyl-[acyl-carrier protein] <=> trans-Hexadec-2-enoyl-[acp] + H2O (R04544, EC 4.2.1.59). Catalysed by 3-hydroxyacyl-[acyl-carrier-protein] dehydratase: Rpic12D_1353.
Step 28: trans-Hexadec-2-enoyl-[acp] <=> Hexadecanoyl-[acp]. Hexadecanoyl-[acp] + NAD+ <=> trans-Hexadec-2-enoyl-[acp] + NADH + H+ (R04969, EC 1.3.1.9). Catalysed by enoyl-[acyl-carrier protein] reductase I: Rpic12D_1107. Alternatively: Hexadecanoyl-[acp] + NADP+ <=> trans-Hexadec-2-enoyl-[acp] + NADPH + H+ (R04970, EC 1.3.1.10). Catalysed by enoyl-[acyl-carrier protein] reductase I: Rpic12D_1107.

[beta-Oxidation (module M00087, complete in this genome)]
Step 1: Palmitoyl-CoA <=> trans-Hexadec-2-enoyl-CoA. Palmitoyl-CoA + FAD <=> trans-Hexadec-2-enoyl-CoA + FADH2 (R01279, EC 1.3.8.7, 1.3.8.8, 1.3.99.-). Catalysed by acyl-CoA dehydrogenase: Rpic12D_0111, Rpic12D_1854; long-chain-acyl-CoA dehydrogenase: Rpic12D_3850; acyl-CoA dehydrogenase: Rpic12D_0432.
Step 2: trans-Hexadec-2-enoyl-CoA <=> (S)-3-Hydroxyhexadecanoyl-CoA. (S)-3-Hydroxyhexadecanoyl-CoA <=> trans-Hexadec-2-enoyl-CoA + H2O (R04738, EC 4.2.1.17). Catalysed by enoyl-CoA hydratase: Rpic12D_2749; 3-hydroxyacyl-CoA dehydrogenase / enoyl-CoA hydratase / 3-hydroxybutyryl-CoA epimerase: Rpic12D_3852.
Step 3: (S)-3-Hydroxyhexadecanoyl-CoA <=> 3-Oxopalmitoyl-CoA. (S)-3-Hydroxyhexadecanoyl-CoA + NAD+ <=> 3-Oxopalmitoyl-CoA + NADH + H+ (R04737, EC 1.1.1.35). Catalysed by 3-hydroxyacyl-CoA dehydrogenase / enoyl-CoA hydratase / 3-hydroxybutyryl-CoA epimerase: Rpic12D_3852; 3-hydroxyacyl-CoA dehydrogenase: Rpic12D_0364, Rpic12D_1488.
Step 4: 3-Oxopalmitoyl-CoA <=> Tetradecanoyl-CoA + Acetyl-CoA. Tetradecanoyl-CoA + Acetyl-CoA <=> CoA + 3-Oxopalmitoyl-CoA (R03991, EC 2.3.1.16). Catalysed by acetyl-CoA acyltransferase: Rpic12D_1486, Rpic12D_0365.
Step 5: Tetradecanoyl-CoA <=> trans-Tetradec-2-enoyl-CoA. Tetradecanoyl-CoA + FAD <=> trans-Tetradec-2-enoyl-CoA + FADH2 (R03990, EC 1.3.8.7, 1.3.8.8, 1.3.99.-). Catalysed by acyl-CoA dehydrogenase: Rpic12D_0111, Rpic12D_1854; long-chain-acyl-CoA dehydrogenase: Rpic12D_3850; acyl-CoA dehydrogenase: Rpic12D_0432.
Step 6: trans-Tetradec-2-enoyl-CoA <=> (S)-3-Hydroxytetradecanoyl-CoA. (S)-3-Hydroxytetradecanoyl-CoA <=> trans-Tetradec-2-enoyl-CoA + H2O (R04740, EC 4.2.1.17). Catalysed by enoyl-CoA hydratase: Rpic12D_2749; 3-hydroxyacyl-CoA dehydrogenase / enoyl-CoA hydratase / 3-hydroxybutyryl-CoA epimerase: Rpic12D_3852.
Step 7: (S)-3-Hydroxytetradecanoyl-CoA <=> 3-Oxotetradecanoyl-CoA. (S)-3-Hydroxytetradecanoyl-CoA + NAD+ <=> 3-Oxotetradecanoyl-CoA + NADH (R04739, EC 1.1.1.35). Catalysed by 3-hydroxyacyl-CoA dehydrogenase / enoyl-CoA hydratase / 3-hydroxybutyryl-CoA epimerase: Rpic12D_3852; 3-hydroxyacyl-CoA dehydrogenase: Rpic12D_0364, Rpic12D_1488.
Step 8: 3-Oxotetradecanoyl-CoA <=> Lauroyl-CoA + Acetyl-CoA. Lauroyl-CoA + Acetyl-CoA <=> CoA + 3-Oxotetradecanoyl-CoA (R03858, EC 2.3.1.16). Catalysed by acetyl-CoA acyltransferase: Rpic12D_1486, Rpic12D_0365.
Step 9: Lauroyl-CoA <=> 2-trans-Dodecenoyl-CoA. Lauroyl-CoA + FAD <=> 2-trans-Dodecenoyl-CoA + FADH2 (R03857, EC 1.3.8.7, 1.3.8.8, 1.3.99.-). Catalysed by acyl-CoA dehydrogenase: Rpic12D_0111, Rpic12D_1854; long-chain-acyl-CoA dehydrogenase: Rpic12D_3850; acyl-CoA dehydrogenase: Rpic12D_0432.
Step 10: 2-trans-Dodecenoyl-CoA <=> (S)-3-Hydroxydodecanoyl-CoA. (S)-3-Hydroxydodecanoyl-CoA <=> 2-trans-Dodecenoyl-CoA + H2O (R04170, EC 4.2.1.17). Catalysed by enoyl-CoA hydratase: Rpic12D_2749; 3-hydroxyacyl-CoA dehydrogenase / enoyl-CoA hydratase / 3-hydroxybutyryl-CoA epimerase: Rpic12D_3852.
Step 11: (S)-3-Hydroxydodecanoyl-CoA <=> 3-Oxododecanoyl-CoA. (S)-3-Hydroxydodecanoyl-CoA + NAD+ <=> 3-Oxododecanoyl-CoA + NADH + H+ (R04741, EC 1.1.1.35). Catalysed by 3-hydroxyacyl-CoA dehydrogenase / enoyl-CoA hydratase / 3-hydroxybutyryl-CoA epimerase: Rpic12D_3852; 3-hydroxyacyl-CoA dehydrogenase: Rpic12D_0364, Rpic12D_1488.
Step 12: 3-Oxododecanoyl-CoA <=> Decanoyl-CoA + Acetyl-CoA. Decanoyl-CoA + Acetyl-CoA <=> CoA + 3-Oxododecanoyl-CoA (R04742, EC 2.3.1.16). Catalysed by acetyl-CoA acyltransferase: Rpic12D_1486, Rpic12D_0365.
Step 13: Decanoyl-CoA <=> trans-Dec-2-enoyl-CoA. Decanoyl-CoA + FAD <=> trans-Dec-2-enoyl-CoA + FADH2 (R04754, EC 1.3.8.7, 1.3.8.8, 1.3.99.-). Catalysed by acyl-CoA dehydrogenase: Rpic12D_0111, Rpic12D_1854; long-chain-acyl-CoA dehydrogenase: Rpic12D_3850; acyl-CoA dehydrogenase: Rpic12D_0432.
Step 14: trans-Dec-2-enoyl-CoA <=> (S)-Hydroxydecanoyl-CoA. (S)-Hydroxydecanoyl-CoA <=> trans-Dec-2-enoyl-CoA + H2O (R04744, EC 4.2.1.17). Catalysed by enoyl-CoA hydratase: Rpic12D_2749; 3-hydroxyacyl-CoA dehydrogenase / enoyl-CoA hydratase / 3-hydroxybutyryl-CoA epimerase: Rpic12D_3852.
Step 15: (S)-Hydroxydecanoyl-CoA <=> 3-Oxodecanoyl-CoA. (S)-Hydroxydecanoyl-CoA + NAD+ <=> 3-Oxodecanoyl-CoA + NADH + H+ (R04743, EC 1.1.1.35). Catalysed by 3-hydroxyacyl-CoA dehydrogenase: Rpic12D_0364, Rpic12D_1488.
Step 16: 3-Oxodecanoyl-CoA <=> Octanoyl-CoA + Acetyl-CoA. Octanoyl-CoA + Acetyl-CoA <=> CoA + 3-Oxodecanoyl-CoA (R03778, EC 2.3.1.16). Catalysed by acetyl-CoA acyltransferase: Rpic12D_1486, Rpic12D_0365.
Step 17: Octanoyl-CoA <=> trans-Oct-2-enoyl-CoA. Octanoyl-CoA + FAD <=> trans-Oct-2-enoyl-CoA + FADH2 (R03777, EC 1.3.8.7, 1.3.8.8, 1.3.99.-). Catalysed by acyl-CoA dehydrogenase: Rpic12D_0111, Rpic12D_1854; long-chain-acyl-CoA dehydrogenase: Rpic12D_3850; acyl-CoA dehydrogenase: Rpic12D_0432.
Step 18: trans-Oct-2-enoyl-CoA <=> (S)-3-Hydroxyoctanoyl-CoA. (S)-3-Hydroxyoctanoyl-CoA <=> trans-Oct-2-enoyl-CoA + H2O (R04746, EC 4.2.1.17). Catalysed by enoyl-CoA hydratase: Rpic12D_2749; 3-hydroxyacyl-CoA dehydrogenase / enoyl-CoA hydratase / 3-hydroxybutyryl-CoA epimerase: Rpic12D_3852.
Step 19: (S)-3-Hydroxyoctanoyl-CoA <=> 3-Oxooctanoyl-CoA. (S)-3-Hydroxyoctanoyl-CoA + NAD+ <=> 3-Oxooctanoyl-CoA + NADH + H+ (R04745, EC 1.1.1.35). Catalysed by 3-hydroxyacyl-CoA dehydrogenase / enoyl-CoA hydratase / 3-hydroxybutyryl-CoA epimerase: Rpic12D_3852; 3-hydroxyacyl-CoA dehydrogenase: Rpic12D_0364, Rpic12D_1488.
Step 20: 3-Oxooctanoyl-CoA <=> Hexanoyl-CoA + Acetyl-CoA. Hexanoyl-CoA + Acetyl-CoA <=> CoA + 3-Oxooctanoyl-CoA (R04747, EC 2.3.1.16). Catalysed by acetyl-CoA acyltransferase: Rpic12D_1486, Rpic12D_0365.
Step 21: Hexanoyl-CoA <=> trans-Hex-2-enoyl-CoA. Hexanoyl-CoA + FAD <=> trans-Hex-2-enoyl-CoA + FADH2 (R04751, EC 1.3.8.1, 1.3.8.7, 1.3.8.8, 1.3.99.-). Catalysed by butyryl-CoA dehydrogenase: Rpic12D_0132; acyl-CoA dehydrogenase: Rpic12D_0111, Rpic12D_1854; long-chain-acyl-CoA dehydrogenase: Rpic12D_3850; acyl-CoA dehydrogenase: Rpic12D_0432.
Step 22: trans-Hex-2-enoyl-CoA <=> (S)-Hydroxyhexanoyl-CoA. (S)-Hydroxyhexanoyl-CoA <=> trans-Hex-2-enoyl-CoA + H2O (R04749, EC 4.2.1.17). Catalysed by enoyl-CoA hydratase: Rpic12D_2749; 3-hydroxyacyl-CoA dehydrogenase / enoyl-CoA hydratase / 3-hydroxybutyryl-CoA epimerase: Rpic12D_3852.
Step 23: (S)-Hydroxyhexanoyl-CoA <=> 3-Oxohexanoyl-CoA. (S)-Hydroxyhexanoyl-CoA + NAD+ <=> 3-Oxohexanoyl-CoA + NADH + H+ (R04748, EC 1.1.1.35). Catalysed by 3-hydroxyacyl-CoA dehydrogenase / enoyl-CoA hydratase / 3-hydroxybutyryl-CoA epimerase: Rpic12D_3852; 3-hydroxyacyl-CoA dehydrogenase: Rpic12D_0364, Rpic12D_1488.
Step 24: 3-Oxohexanoyl-CoA <=> Butanoyl-CoA + Acetyl-CoA. Acetyl-CoA + Butanoyl-CoA <=> CoA + 3-Oxohexanoyl-CoA (R01177, EC 2.3.1.16, 2.3.1.9). Catalysed by acetyl-CoA C-acetyltransferase: Rpic12D_0134, Rpic12D_0429, Rpic12D_1486, Rpic12D_1581, Rpic12D_1587, Rpic12D_3851; acetyl-CoA acyltransferase: Rpic12D_1486, Rpic12D_0365.
Step 25: Butanoyl-CoA <=> Crotonoyl-CoA. Butanoyl-CoA + FAD <=> FADH2 + Crotonoyl-CoA (R01175, EC 1.3.8.1, 1.3.8.7, 1.3.99.-). Catalysed by butyryl-CoA dehydrogenase: Rpic12D_0132; acyl-CoA dehydrogenase: Rpic12D_0111, Rpic12D_1854; acyl-CoA dehydrogenase: Rpic12D_0432.
Step 26: Crotonoyl-CoA <=> (S)-3-Hydroxybutanoyl-CoA. (S)-3-Hydroxybutanoyl-CoA <=> Crotonoyl-CoA + H2O (R03026, EC 4.2.1.17). Catalysed by enoyl-CoA hydratase: Rpic12D_2749; 3-hydroxyacyl-CoA dehydrogenase / enoyl-CoA hydratase / 3-hydroxybutyryl-CoA epimerase: Rpic12D_3852.
Step 27: (S)-3-Hydroxybutanoyl-CoA <=> Acetoacetyl-CoA. (S)-3-Hydroxybutanoyl-CoA + NAD+ <=> Acetoacetyl-CoA + NADH + H+ (R01975, EC 1.1.1.35). Catalysed by 3-hydroxyacyl-CoA dehydrogenase / enoyl-CoA hydratase / 3-hydroxybutyryl-CoA epimerase: Rpic12D_3852; 3-hydroxyacyl-CoA dehydrogenase: Rpic12D_0364, Rpic12D_1488.
Step 28: Acetoacetyl-CoA <=> Acetyl-CoA. 2 Acetyl-CoA <=> CoA + Acetoacetyl-CoA (R00238, EC 2.3.1.16, 2.3.1.9). Catalysed by acetyl-CoA C-acetyltransferase: Rpic12D_0134, Rpic12D_0429, Rpic12D_1486, Rpic12D_1581, Rpic12D_1587, Rpic12D_3851; acetyl-CoA acyltransferase: Rpic12D_1486, Rpic12D_0365.

[Catechol meta-cleavage, catechol => acetyl-CoA / 4-methylcatechol => propanoyl-CoA (module M00569, complete in this genome)]
Step 1: Catechol <=> 2-Hydroxymuconate semialdehyde. Catechol + Oxygen <=> 2-Hydroxymuconate semialdehyde (R00816, EC 1.13.11.2). Catalysed by catechol 2,3-dioxygenase: Rpic12D_3548.
Step 2: 2-Hydroxymuconate semialdehyde <=> 2-Hydroxymuconate. 2-Hydroxymuconate semialdehyde + NAD+ + H2O <=> 2-Hydroxymuconate + NADH + H+ (R02762, EC 1.2.1.85). Catalysed by aminomuconate-semialdehyde/2-hydroxymuconate-6-semialdehyde dehydrogenase: Rpic12D_3546.
Step 3: 2-Hydroxymuconate <=> gamma-Oxalocrotonate (R03966, EC 5.3.2.6). Catalysed by 4-oxalocrotonate tautomerase: Rpic12D_0823, Rpic12D_3540, Rpic12D_3847.
Step 4: gamma-Oxalocrotonate <=> 2-Hydroxy-2,4-pentadienoate. gamma-Oxalocrotonate <=> 2-Hydroxy-2,4-pentadienoate + CO2 (R02602, EC 4.1.1.77). Catalysed by 2-oxo-3-hexenedioate decarboxylase: Rpic12D_3543.
  Alternative to steps 2-4: 2-Hydroxymuconate semialdehyde <=> 2-Hydroxy-2,4-pentadienoate. 2-Hydroxy-2,4-pentadienoate + Formate <=> 2-Hydroxymuconate semialdehyde + H2O (R02604, EC 3.7.1.9). Catalysed by 2-hydroxymuconate-semialdehyde hydrolase: Rpic12D_3545.
Step 5: 2-Hydroxy-2,4-pentadienoate <=> 4-Hydroxy-2-oxopentanoate. 2-Hydroxy-2,4-pentadienoate + H2O <=> 4-Hydroxy-2-oxopentanoate (R02601, EC 4.2.1.80). Catalysed by 2-oxopent-4-enoate/cis-2-oxohex-4-enoate hydratase: Rpic12D_3544.
Step 6: 4-Hydroxy-2-oxopentanoate <=> Pyruvate + Acetaldehyde. Acetaldehyde + Pyruvate <=> 4-Hydroxy-2-oxopentanoate (R00750, EC 4.1.3.39). Catalysed by 4-hydroxy-2-oxovalerate/4-hydroxy-2-oxohexanoate aldolase: Rpic12D_3541.
Step 7: Acetaldehyde <=> Acetyl-CoA. Acetaldehyde + CoA + NAD+ <=> Acetyl-CoA + NADH + H+ (R00228, EC 1.2.1.10). Catalysed by acetaldehyde/propanal dehydrogenase: Rpic12D_3542.
Step 8: New starting compound: 4-Methylcatechol <=> 2-Hydroxy-5-methyl-cis,cis-muconic semialdehyde. 4-Methylcatechol + Oxygen <=> 2-Hydroxy-5-methyl-cis,cis-muconic semialdehyde (R05295, EC 1.13.11.2). Catalysed by catechol 2,3-dioxygenase: Rpic12D_3548.
Step 9: 2-Hydroxy-5-methyl-cis,cis-muconic semialdehyde <=> 2-Hydroxy-5-methyl-cis,cis-muconate. 2-Hydroxy-5-methyl-cis,cis-muconic semialdehyde + NAD+ + H2O <=> 2-Hydroxy-5-methyl-cis,cis-muconate + NADH + H+ (R05353, EC 1.2.1.85). Catalysed by aminomuconate-semialdehyde/2-hydroxymuconate-6-semialdehyde dehydrogenase: Rpic12D_3546.
Step 10: 2-Hydroxy-5-methyl-cis,cis-muconate <=> 2-Oxo-5-methyl-cis-muconate (R05389, EC 5.3.2.6). Catalysed by 4-oxalocrotonate tautomerase: Rpic12D_0823, Rpic12D_3540, Rpic12D_3847.
Step 11: 2-Oxo-5-methyl-cis-muconate <=> 2-Hydroxy-cis-hex-2,4-dienoate. 2-Oxo-5-methyl-cis-muconate <=> 2-Hydroxy-cis-hex-2,4-dienoate + CO2 (R05374, EC 4.1.1.77). Catalysed by 2-oxo-3-hexenedioate decarboxylase: Rpic12D_3543.
  Alternative to steps 9-11: 2-Hydroxy-5-methyl-cis,cis-muconic semialdehyde <=> 2-Hydroxy-cis-hex-2,4-dienoate. 2-Hydroxy-5-methyl-cis,cis-muconic semialdehyde + H2O <=> Formate + 2-Hydroxy-cis-hex-2,4-dienoate (R05865, EC 3.7.1.9). Catalysed by 2-hydroxymuconate-semialdehyde hydrolase: Rpic12D_3545.
Step 12: 2-Hydroxy-cis-hex-2,4-dienoate <=> 4-Hydroxy-2-oxohexanoic acid. 2-Hydroxy-cis-hex-2,4-dienoate + H2O <=> 4-Hydroxy-2-oxohexanoic acid (R05864, EC 4.2.1.132). Catalysed by 2-oxopent-4-enoate/cis-2-oxohex-4-enoate hydratase: Rpic12D_3544.
Step 13: 4-Hydroxy-2-oxohexanoic acid <=> Pyruvate + Propanal. Propanal + Pyruvate <=> 4-Hydroxy-2-oxohexanoic acid (R05298, EC 4.1.3.43). Catalysed by 4-hydroxy-2-oxovalerate/4-hydroxy-2-oxohexanoate aldolase: Rpic12D_3541.
Step 14: Propanal <=> Propanoyl-CoA. Propanal + NAD+ + CoA <=> Propanoyl-CoA + NADH + H+ (R09097, EC 1.2.1.87). Catalysed by acetaldehyde/propanal dehydrogenase: Rpic12D_3542.

[Tetrahydrofolate biosynthesis, GTP => THF (module M00126, complete in this genome)]
Step 1: GTP <=> Formamidopyrimidine nucleoside triphosphate. GTP + H2O <=> Formamidopyrimidine nucleoside triphosphate (R00428, EC 3.5.4.16). Catalysed by GTP cyclohydrolase IB: Rpic12D_2032.
Step 2: Formamidopyrimidine nucleoside triphosphate <=> 2,5-Diaminopyrimidine nucleoside triphosphate. Formamidopyrimidine nucleoside triphosphate + H2O <=> 2,5-Diaminopyrimidine nucleoside triphosphate + Formate (R05046, EC 3.5.4.16). Catalysed by GTP cyclohydrolase IB: Rpic12D_2032.
Step 3: 2,5-Diaminopyrimidine nucleoside triphosphate <=> 2,5-Diamino-6-(5'-triphosphoryl-3',4'-trihydroxy-2'-oxopentyl)-amino-4-oxopyrimidine (R05048, EC 3.5.4.16). Catalysed by GTP cyclohydrolase IB: Rpic12D_2032.
Step 4: 2,5-Diamino-6-(5'-triphosphoryl-3',4'-trihydroxy-2'-oxopentyl)-amino-4-oxopyrimidine <=> 7,8-Dihydroneopterin 3'-triphosphate. 7,8-Dihydroneopterin 3'-triphosphate + H2O <=> 2,5-Diamino-6-(5'-triphosphoryl-3',4'-trihydroxy-2'-oxopentyl)-amino-4-oxopyrimidine (R04639, EC 3.5.4.16). Catalysed by GTP cyclohydrolase IB: Rpic12D_2032.
Step 5: 7,8-Dihydroneopterin 3'-triphosphate <=> Dihydroneopterin phosphate. 7,8-Dihydroneopterin 3'-triphosphate + H2O <=> Dihydroneopterin phosphate + Diphosphate (R04638, EC 3.6.1.67). Catalysed by dihydroneopterin triphosphate diphosphatase: Rpic12D_0358.
Step 6: Dihydroneopterin phosphate <=> 7,8-Dihydroneopterin. Reaction R04621. No gene is listed for this step.
  Alternative to steps 5-6: 7,8-Dihydroneopterin 3'-triphosphate <=> 7,8-Dihydroneopterin. 7,8-Dihydroneopterin 3'-triphosphate + 3 H2O <=> 7,8-Dihydroneopterin + 3 Orthophosphate (R04620, EC 3.1.3.1). Catalysed by alkaline phosphatase: Rpic12D_3330, Rpic12D_3331; alkaline phosphatase D: Rpic12D_0869.
Step 7: 7,8-Dihydroneopterin <=> 6-(Hydroxymethyl)-7,8-dihydropterin. 7,8-Dihydroneopterin <=> Glycolaldehyde + 6-(Hydroxymethyl)-7,8-dihydropterin (R03504, EC 4.1.2.25). Catalysed by 7,8-dihydroneopterin aldolase/epimerase/oxygenase: Rpic12D_0047.
Step 8: 6-(Hydroxymethyl)-7,8-dihydropterin <=> 6-Hydroxymethyl-7,8-dihydropterin diphosphate. ATP + 6-(Hydroxymethyl)-7,8-dihydropterin <=> AMP + 6-Hydroxymethyl-7,8-dihydropterin diphosphate (R03503, EC 2.7.6.3). Catalysed by 2-amino-4-hydroxy-6-hydroxymethyldihydropteridine diphosphokinase: Rpic12D_2457.
Step 9: From the product of step 7: 6-(Hydroxymethyl)-7,8-dihydropterin <=> Dihydropteroate. 6-(Hydroxymethyl)-7,8-dihydropterin + 4-Aminobenzoate <=> Dihydropteroate + H2O (R03066, EC 2.5.1.15). Catalysed by dihydropteroate synthase: Rpic12D_1720.
Step 10: From the product of step 8: 6-Hydroxymethyl-7,8-dihydropterin diphosphate <=> Dihydropteroate. 6-Hydroxymethyl-7,8-dihydropterin diphosphate + 4-Aminobenzoate <=> Diphosphate + Dihydropteroate (R03067, EC 2.5.1.15). Catalysed by dihydropteroate synthase: Rpic12D_1720.
Step 11: Dihydropteroate <=> Dihydrofolate. ATP + Dihydropteroate + L-Glutamate <=> ADP + Orthophosphate + Dihydrofolate (R02237, EC 6.3.2.12, 6.3.2.17). Catalysed by dihydrofolate synthase / folylpolyglutamate synthase: Rpic12D_1809.
Step 12: Dihydrofolate <=> Tetrahydrofolate. Tetrahydrofolate + NAD+ <=> Dihydrofolate + NADH + H+ (R00936, EC 1.5.1.3). Catalysed by dihydrofolate reductase: Rpic12D_0888. Alternatively: Tetrahydrofolate + NADP+ <=> Dihydrofolate + NADPH + H+ (R00939, EC 1.5.1.3). Catalysed by dihydrofolate reductase: Rpic12D_0888.

[Citrate cycle (TCA cycle, Krebs cycle) (module M00009, complete in this genome)]
Step 1: Acetyl-CoA + Oxaloacetate <=> Citrate. Citrate + CoA <=> Acetyl-CoA + H2O + Oxaloacetate (R00351, EC 2.3.3.1, 2.3.3.5). Catalysed by citrate synthase: Rpic12D_1822, Rpic12D_3240, Rpic12D_4153; 2-methylcitrate synthase: Rpic12D_3974.
Step 2: Citrate <=> Isocitrate. Citrate <=> cis-Aconitate + H2O (R01325, EC 4.2.1.3). Catalysed by aconitate hydratase: Rpic12D_1834; aconitate hydratase 2 / 2-methylisocitrate dehydratase: Rpic12D_3481, Rpic12D_4613. Then: Isocitrate <=> cis-Aconitate + H2O (R01900, EC 4.2.1.3). Catalysed by aconitate hydratase: Rpic12D_1834; aconitate hydratase 2 / 2-methylisocitrate dehydratase: Rpic12D_3481, Rpic12D_4613. Alternatively: Citrate <=> Isocitrate (R01324, EC 4.2.1.3). Catalysed by aconitate hydratase: Rpic12D_1834; aconitate hydratase 2 / 2-methylisocitrate dehydratase: Rpic12D_3481, Rpic12D_4613.
Step 3: Isocitrate <=> 2-Oxoglutarate. Isocitrate + NADP+ <=> Oxalosuccinate + NADPH + H+ (R01899, EC 1.1.1.42). Catalysed by isocitrate dehydrogenase: Rpic12D_2349. Then: Oxalosuccinate <=> 2-Oxoglutarate + CO2 (R00268, EC 1.1.1.42). Catalysed by isocitrate dehydrogenase: Rpic12D_2349. Alternatively: Isocitrate + NADP+ <=> 2-Oxoglutarate + CO2 + NADPH + H+ (R00267, EC 1.1.1.42). Catalysed by isocitrate dehydrogenase: Rpic12D_2349.
